4 hydroxyphenylacetate catabolism in an organism or community that the file does not name
Subsystem of SRR9220622.asm1 (Gibbons-Lab/2021_microbiome_course_data), a genome-scale metabolic model of an organism or community that the file does not name. It holds 9 reactions and 6 genes.
The model file names no subsystems; reactions are grouped by the subsystem or pathway that their identifiers have in BiGG, VMH, KEGG or MetaCyc, so a group may be only a fragment of its pathway.

1. 4 hydroxyphenylacetate 3 monooxygenase nadh, EC 1.14.14.9
   4 Hydroxyphenylacetic acid C8H8O3 + H+ + NADH + O2 => 3-4-Dihydroxyphenylacetate + H2O + NAD+  (cytosol)
   Genes: k141_518_146
   Rhea 16681, 16682; KEGG R02698; MetaNetX MNXR137947

2. 3 4 dihydroxyphenylacetate 2 3 dioxygenase, EC 1.13.11.15
   3-4-Dihydroxyphenylacetate + O2 => 2-Hydroxy-5-carboxymethylmuconate-Semialdehyde + H+  (cytosol)
   Rhea 15633, 15634; KEGG R03303; MetaNetX MNXR94835

3. 4 carboxy 2 hydroxymuconate 6 semialdehyde dehydrogenase, EC 1.1.1.312, 1.2.1.60
   2-Hydroxy-5-carboxymethylmuconate-Semialdehyde + H2O + NAD+ => 5-Carboxymethyl-2-hydroxymuconate + 2 H+ + NADH  (cytosol)
   Genes: k141_123_25 or k141_411_123
   Rhea 15681, 15682; KEGG R04418; MetaNetX MNXR94997

4. 5 carboxymethyl 2 hydroxymuconate delta isomerase, EC 5.3.3.10
   5-Carboxymethyl-2-hydroxymuconate => 5-Carboxy-2-oxohept-3-enedioate  (cytosol)
   KEGG R04379; MetaNetX MNXR142618

5. 5 carboxy 2 oxohept 3 enedioate decarboxylation
   5-Carboxy-2-oxohept-3-enedioate + H+ => 2-Hydroxyhepta-2-4-dienedioate + CO2  (cytosol)
   Genes: k141_391_14
   MetaNetX MNXR142617

6. 2hh24dd hydratase
   2-Hydroxyhepta-2-4-dienedioate + H2O => 4-Hydroxy-2-ketopimelate  (cytosol)
   Genes: k141_272_48
   MetaNetX MNXR94799

7. 4h2kpi Lyase, EC 4.1.2.52
   4-Hydroxy-2-ketopimelate => Pyruvate + Succinic semialdehyde  (cytosol)
   Genes: k141_549_4
   Rhea 25788, 25789; KEGG R01645; MetaNetX MNXR95000

8. 4 hydroxyphenylacetate 3 monooxygenase nadh, EC 1.14.14.9
   4-Hydroxyphenylacetate + H+ + NADH + O2 => 3-4-Dihydroxyphenylacetate + H2O + NAD+  (cytosol)
   Genes: k141_518_146
   MetaNetX MNXR95019

9. 3 4 dihydroxyphenylacetate 2 3 dioxygenase, EC 1.13.11.15
   3-4-Dihydroxyphenylacetate + O2 => 2-Hydroxy-5-carboxymethylmuconate-Semialdehyde + H+  (cytosol)
   Rhea 15633, 15634; KEGG R03303; MetaNetX MNXR94835